# Pantothenate and CoA biosynthesis - Arthrobacter sp. ERGS1:01
KEGG pathway are00770
Organism: Arthrobacter sp. ERGS1:01 (Prokaryotes > Bacteria > Actinomycetota > Arthrobacter)
Derived from the reference map by orthology, which does not show that the pathway is active here.
Class: Metabolism > Metabolism of cofactors and vitamins

[Coenzyme A biosynthesis, pantothenate => CoA (module M00120, complete in this genome)]
1. Pantothenate => D-4'-Phosphopantothenate. ATP + Pantothenate <=> ADP + D-4'-Phosphopantothenate (R03018, EC 2.7.1.33). Catalysed by type I pantothenate kinase: AL755_18555.
2. D-4'-Phosphopantothenate => (R)-4'-Phosphopantothenoyl-L-cysteine. CTP + D-4'-Phosphopantothenate + L-Cysteine <=> CMP + Diphosphate + (R)-4'-Phosphopantothenoyl-L-cysteine (R04231, EC 6.3.2.5). Catalysed by phosphopantothenoylcysteine decarboxylase / phosphopantothenate---cysteine ligase: AL755_12365.
3. (R)-4'-Phosphopantothenoyl-L-cysteine => Pantetheine 4'-phosphate. (R)-4'-Phosphopantothenoyl-L-cysteine <=> Pantetheine 4'-phosphate + CO2 (R03269, EC 4.1.1.36). Catalysed by phosphopantothenoylcysteine decarboxylase / phosphopantothenate---cysteine ligase: AL755_12365.
4. Pantetheine 4'-phosphate <=> Dephospho-CoA. ATP + Pantetheine 4'-phosphate <=> Diphosphate + Dephospho-CoA (R03035, EC 2.7.7.3). Catalysed by pantetheine-phosphate adenylyltransferase: AL755_14825.
5. Dephospho-CoA => CoA. ATP + Dephospho-CoA <=> ADP + CoA (R00130, EC 2.7.1.24). Catalysed by dephospho-CoA kinase: coaE (AL755_11280).

[Pantothenate biosynthesis, valine/L-aspartate => pantothenate (module M00119, partly present)]
1. L-Valine <=> 3-Methyl-2-oxobutanoic acid. L-Valine + 2-Oxoglutarate <=> 3-Methyl-2-oxobutanoic acid + L-Glutamate (R01214, EC 2.6.1.42). Catalysed by branched-chain amino acid aminotransferase: AL755_15165, AL755_04385.
2. 3-Methyl-2-oxobutanoic acid => 2-Dehydropantoate. 5,10-Methylenetetrahydrofolate + 3-Methyl-2-oxobutanoic acid + H2O <=> Tetrahydrofolate + 2-Dehydropantoate (R01226, EC 2.1.2.11). Catalysed by 3-methyl-2-oxobutanoate hydroxymethyltransferase: AL755_08355.
3. 2-Dehydropantoate <=> (R)-Pantoate. Reaction R02472. No gene is listed for this step.
4. New starting compound: L-Aspartate => beta-Alanine. L-Aspartate <=> beta-Alanine + CO2 (R00489, EC 4.1.1.11). Catalysed by aspartate 1-decarboxylase: AL755_20740.
5. (R)-Pantoate + beta-Alanine => Pantothenate. ATP + (R)-Pantoate + beta-Alanine <=> AMP + Diphosphate + Pantothenate (R02473, EC 6.3.2.1). Catalysed by pantoate--beta-alanine ligase: AL755_00785.

[Further reactions]
3-Aminopropanal => beta-Alanine. 3-Aminopropanal + NAD+ + H2O <=> beta-Alanine + NADH + H+ (R00904, EC 1.2.1.3). Catalysed by aldehyde dehydrogenase (NAD+): AL755_12735, AL755_04085.
CoA + Apo-[acyl-carrier protein] => Acyl-carrier protein + Adenosine 3',5'-bisphosphate. CoA + Apo-[acyl-carrier protein] <=> Adenosine 3',5'-bisphosphate + Acyl-carrier protein (R01625, EC 2.7.8.7, 2.7.8.-). Catalysed by holo-[acyl-carrier protein] synthase: AL755_18545; 4'-phosphopantetheinyl transferase: AL755_07660.
Pyruvate => (S)-2-Acetolactate. (S)-2-Acetolactate + CO2 <=> 2 Pyruvate (R00226, EC 2.2.1.6). Catalysed by acetolactate synthase I/II/III large subunit: AL755_04925, AL755_15265; acetolactate synthase I/III small subunit: AL755_15260.
(S)-2-Acetolactate => (R)-2,3-Dihydroxy-3-methylbutanoate. (R)-2,3-Dihydroxy-3-methylbutanoate + NADP+ <=> (S)-2-Acetolactate + NADPH + H+ (R04439, EC 1.1.1.86). Catalysed by ketol-acid reductoisomerase: AL755_15255.
(R)-2,3-Dihydroxy-3-methylbutanoate => 3-Methyl-2-oxobutanoic acid. (R)-2,3-Dihydroxy-3-methylbutanoate <=> 3-Methyl-2-oxobutanoic acid + H2O (R04441, EC 4.2.1.9). Catalysed by dihydroxy-acid dehydratase: AL755_15270, AL755_01580.
5,6-Dihydrouracil => 3-Ureidopropionate. 5,6-Dihydrouracil + H2O <=> 3-Ureidopropionate (R02269, EC 3.5.2.2). Catalysed by dihydropyrimidinase: AL755_04395.
3-Ureidopropionate => beta-Alanine. 3-Ureidopropionate + H2O <=> beta-Alanine + CO2 + Ammonia (R00905, EC 3.5.1.6). Catalysed by beta-ureidopropionase / N-carbamoyl-L-amino-acid hydrolase: AL755_04415.
Pantetheine => Pantetheine 4'-phosphate. ATP + Pantetheine <=> ADP + Pantetheine 4'-phosphate (R02971, EC 2.7.1.33). Catalysed by type I pantothenate kinase: AL755_18555.
N-((R)-Pantothenoyl)-L-cysteine => (R)-4'-Phosphopantothenoyl-L-cysteine. ATP + N-((R)-Pantothenoyl)-L-cysteine <=> ADP + (R)-4'-Phosphopantothenoyl-L-cysteine (R04391, EC 2.7.1.33). Catalysed by type I pantothenate kinase: AL755_18555.

[Modules complete in this genome]
Valine/isoleucine biosynthesis, pyruvate => valine / 2-oxobutanoate => isoleucine (M00019)
Coenzyme A biosynthesis, pantothenate => CoA (M00120)
